Murein Recycling in an organism or community that the file does not name
Subsystem of SRR9275565.asm1 (Gibbons-Lab/2021_microbiome_course_data), a genome-scale metabolic model of an organism or community that the file does not name. It holds 30 reactions and 16 genes.
The model file names no subsystems; reactions are grouped by the subsystem or pathway that their identifiers have in BiGG, VMH, KEGG or MetaCyc, so a group may be only a fragment of its pathway.

reaction | equation | compartment | EC | gene rule | PMID
ALAALAD: D-alanine-D-alanine dipeptidase | D-Alanyl-D-alanine + H2O => 2 D-Alanine | cytosol | 3.4.13.22 | k141_350_49 | -
ALAALAD_1: D alanine D alanine dipeptidase | D-Alanyl-D-alanine + H2O => 2 D-Alanine | periplasm | 3.4.13.22 | k141_1085_42 | -
ALAGLUE: L-alanyl-gamma-glutamate epimerase | L-alanine-D-glutamate <=> L-alanine-L-glutamate | cytosol | 5.1.1.20 | - | -
LALGP: L-alanyl-gamma-L-glutamate peptidase | L-alanine-L-glutamate + H2O => L-Alanine + L-Glutamate | cytosol | 3.4.13.18 | k141_534_2 | -
MDDEP3pp: Murein D,D-endopeptidase (murein5px4p) (periplasm) | H2O + Two disacharide linked murein units, pentapeptide crosslinked tetrapeptide (A2pm->D-ala) (middle of chain) => Two linked disacharide pentapeptide and tetrapeptide murein units (uncrosslinked, middle of chain) | periplasm | - | k141_534_22 or k141_755_53 | -
MDDEP4pp: Murein D,D-endopeptidase (murein4px4px4p) (periplasm) | H2O + Three disacharide linked murein units (tetrapeptide crosslinked tetrapeptide (A2pm->D-ala) & tetrapeptide corsslinked tetrapeptide (A2pm->D-ala)) (middle of chain) => Three disacharide linked murein units (tetrapeptide crosslinked tetrapeptide (A2pm->D-ala), one uncrosslinked tetrapaptide) (middle of chain) | periplasm | - | k141_534_22 or k141_755_53 | -
MLTGY4pp: Murein lytic transglycosylase (murein4px4p4p) (periplasm) | Three disacharide linked murein units (tetrapeptide crosslinked tetrapeptide (A2pm->D-ala), one uncrosslinked tetrapaptide) (middle of chain) => N-Acetyl-D-glucosamine(anhydrous)N-Acetylmuramyl-tetrapeptide + Two disacharide linked murein units, tetrapeptide corsslinked tetrapeptide (A2pm->D-ala) (middle of chain) | periplasm | - | k141_1194_156 or k141_388_64 or k141_534_19 | -
AGM4PApp: N-Acetyl-D-glucosamine(anhydrous)N-Acetylmuramyl-tetrapeptide amidase (periplasm) | N-Acetyl-D-glucosamine(anhydrous)N-Acetylmuramyl-tetrapeptide + H2O => L-alanine-D-glutamate-meso-2,6-diaminoheptanedioate-D-alanine + N-Acetyl-D-glucosamine(anhydrous)N-Acetylmuramic acid | periplasm | - | k141_894_27 | -
4PCPpp: Tetrapeptide L,D-carboxypeptidase (periplasm) | L-alanine-D-glutamate-meso-2,6-diaminoheptanedioate-D-alanine + H2O => L-alanine-D-glutamate-meso-2,6-diaminoheptanedioate + D-Alanine | periplasm | - | k141_755_53 | -
AGM4PCPpp: N-Acetyl-D-glucosamine(anhydrous)N-Acetylmuramyl-tetrapeptide L,D-carboxypeptidase (periplasmic) | N-Acetyl-D-glucosamine(anhydrous)N-Acetylmuramyl-tetrapeptide + H2O => D-Alanine + N-Acetyl-D-glucosamine(anhydrous)N-Acetylmuramyl-tripeptide | periplasm | - | k141_755_53 | -
AGM3PApp: N-Acetyl-D-glucosamine(anhydrous)N-Acetylmuramyl-tripeptide amidase (periplasm) | N-Acetyl-D-glucosamine(anhydrous)N-Acetylmuramyl-tripeptide + H2O => L-alanine-D-glutamate-meso-2,6-diaminoheptanedioate + N-Acetyl-D-glucosamine(anhydrous)N-Acetylmuramic acid | periplasm | - | k141_894_27 | -
AGM3Pt2pp: GlcNAc-anhMurNAc tripeptide transport in via proton symport (periplasm) | N-Acetyl-D-glucosamine(anhydrous)N-Acetylmuramyl-tripeptide [periplasm] + H+ [periplasm] => N-Acetyl-D-glucosamine(anhydrous)N-Acetylmuramyl-tripeptide [cytosol] + H+ [cytosol] | several | - | - | -
AGM3PA: N-Acetyl-D-glucosamine(anhydrous)N-Acetylmuramyl-tripeptide amidase | N-Acetyl-D-glucosamine(anhydrous)N-Acetylmuramyl-tripeptide + H2O => L-alanine-D-glutamate-meso-2,6-diaminoheptanedioate + N-Acetyl-D-glucosamine(anhydrous)N-Acetylmuramic acid | cytosol | - | k141_894_27 | -
UM3PL: UDP-N-acetylmuramate:L-alanyl-gamma-D-glutamyl-meso-diaminopimelate ligase | L-alanine-D-glutamate-meso-2,6-diaminoheptanedioate + ATP + UDP-N-acetylmuramate => ADP + H+ + Phosphate + UDP-N-acetylmuramoyl-L-alanyl-D-gamma-glutamyl-meso-2,6-diaminopimelate | cytosol | - | k141_350_185 | -
AGMH: N-Acetyl-D-glucosamine(anhydrous)N-Acetylmuramyl beta -1,4-N-acetylglucosaminidase | N-Acetyl-D-glucosamine(anhydrous)N-Acetylmuramic acid + H2O => N-Acetyl-D-glucosamine + 1,6-anhydrous-N-Acetylmuramate | cytosol | - | k141_369_16 | -
ACGAMK: N-acetylglucosamine kinase | N-Acetyl-D-glucosamine + ATP => N-Acetyl-D-glucosamine 6-phosphate + ADP + H+ | cytosol | 2.7.1.59 | k141_894_123 | -
ANHMK: 1,6-anhydrous-N-Acetylmuramate kinase | 1,6-anhydrous-N-Acetylmuramate + ATP + H2O => N-acetylmuramate 6-phosphate + ADP + H+ | cytosol | - | k141_894_61 | -
AGM3PH: N-Acetyl-D-glucosamine(anhydrous)N-Acetylmuramyl-tripeptide beta -1,4-N-acetylglucosaminidase | N-Acetyl-D-glucosamine(anhydrous)N-Acetylmuramyl-tripeptide + H2O => N-Acetyl-D-glucosamine + 1,6-anhydrous-N-Acetylmuramyl-tripeptide | cytosol | - | k141_369_16 | -
AM3PA: Anhydrous-N-Acetylmuramyl-tripeptide amidase | 1,6-anhydrous-N-Acetylmuramyl-tripeptide + H2O => L-alanine-D-glutamate-meso-2,6-diaminoheptanedioate + 1,6-anhydrous-N-Acetylmuramate | cytosol | - | k141_894_27 | -
AGM4Pt2pp: GlcNAc-anhMurNAc tetrapeptide transport in via proton symport (periplasm) | N-Acetyl-D-glucosamine(anhydrous)N-Acetylmuramyl-tetrapeptide [periplasm] + H+ [periplasm] => N-Acetyl-D-glucosamine(anhydrous)N-Acetylmuramyl-tetrapeptide [cytosol] + H+ [cytosol] | several | - | - | -
AGM4PA: N-Acetyl-D-glucosamine(anhydrous)N-Acetylmuramyl-tetrapeptide amidase | N-Acetyl-D-glucosamine(anhydrous)N-Acetylmuramyl-tetrapeptide + H2O => L-alanine-D-glutamate-meso-2,6-diaminoheptanedioate-D-alanine + N-Acetyl-D-glucosamine(anhydrous)N-Acetylmuramic acid | cytosol | - | k141_894_27 | -
UM4PL: UDP-N-acetylmuramate:L-alanyl-gamma-D-glutamyl-meso-diaminopimelate-D-alanine ligase | L-alanine-D-glutamate-meso-2,6-diaminoheptanedioate-D-alanine + ATP + UDP-N-acetylmuramate => ADP + H+ + Phosphate + UDP-N-acetylmuramoyl-L-alanyl-D-gamma-glutamyl-meso-2,6-diaminopimelate-D-alanine | cytosol | - | k141_350_185 | -
UM4PCP: UDP-N-acetylmuramoyl-L-alanyl-D-gamma-glutamyl-meso-2,6-diaminopimelate-D-alanine L,D-carboxypeptidase | H2O + UDP-N-acetylmuramoyl-L-alanyl-D-gamma-glutamyl-meso-2,6-diaminopimelate-D-alanine => D-Alanine + UDP-N-acetylmuramoyl-L-alanyl-D-gamma-glutamyl-meso-2,6-diaminopimelate | cytosol | - | - | -
AGM4PH: N-Acetyl-D-glucosamine(anhydrous)N-Acetylmuramyl-tetrapeptide beta -1,4-N-acetylglucosaminidase | N-Acetyl-D-glucosamine(anhydrous)N-Acetylmuramyl-tetrapeptide + H2O => N-Acetyl-D-glucosamine + 1,6-anhydrous-N-Acetylmuramyl-tetrapeptide | cytosol | - | k141_369_16 | -
AM4PA: Anhydrous-N-Acetylmuramyl-tetrapeptide amidase | 1,6-anhydrous-N-Acetylmuramyl-tetrapeptide + H2O => L-alanine-D-glutamate-meso-2,6-diaminoheptanedioate-D-alanine + 1,6-anhydrous-N-Acetylmuramate | cytosol | - | k141_894_27 | -
MDDEP1pp: Murein D,D-endopeptidase (murein4px4p) (periplasm) | H2O + Two disacharide linked murein units, tetrapeptide corsslinked tetrapeptide (A2pm->D-ala) (middle of chain) => Two linked disacharide tetrapeptide murein units (uncrosslinked, middle of chain) | periplasm | - | k141_534_22 or k141_755_53 | -
MLTGY1pp: Murein lytic transglycosylase (murein4p4p) (periplasm) | Two linked disacharide tetrapeptide murein units (uncrosslinked, middle of chain) => 2 N-Acetyl-D-glucosamine(anhydrous)N-Acetylmuramyl-tetrapeptide | periplasm | - | k141_1194_156 or k141_388_64 or k141_534_19 | -
MLDEP2pp: Murein L,D-endopeptidase (murein5px3p) (periplasm) | H2O + Two disacharide linked murein units, pentapeptide corsslinked tripeptide (A2pm->A2pm) (middle of chain) => Two linked disacharide pentapeptide and tripeptide murein units (uncrosslinked, middle of chain) | periplasm | - | k141_316_15 or k141_371_1 or k141_462_43 or k141_534_22 | -
MLTGY2pp: Murein lytic transglycosylase (murein4p3p) (periplasm) | Two linked disacharide tetrapeptide and tripeptide murein units (uncrosslinked, middle of chain) => N-Acetyl-D-glucosamine(anhydrous)N-Acetylmuramyl-tripeptide + N-Acetyl-D-glucosamine(anhydrous)N-Acetylmuramyl-tetrapeptide | periplasm | - | k141_1194_156 or k141_388_64 or k141_534_19 | -
MLTGY3pp: Murein lytic transglycosylase (murein3p3p) (periplasm) | Two linked disacharide tripeptide murein units (uncrosslinked, middle of chain) => 2 N-Acetyl-D-glucosamine(anhydrous)N-Acetylmuramyl-tripeptide | periplasm | - | k141_1194_156 or k141_388_64 or k141_534_19 | -

Genes: k141_755_53, k141_894_123, k141_894_27, k141_369_16, k141_350_49, k141_1085_42, k141_894_61, k141_534_2, k141_534_22, k141_316_15, k141_371_1, k141_462_43, k141_1194_156, k141_388_64, k141_534_19, k141_350_185